Lactobacillus rhamnosus strain R709 (Tjmoutinho/Lactobacillus): Carbon fixation in photosynthetic organisms
Organism: Lacticaseibacillus rhamnosus
3 reactions and 6 genes.
The model file names no subsystems; reactions are grouped by the subsystem or pathway that their identifiers have in BiGG, VMH, KEGG or MetaCyc, so a group may be only a fragment of its pathway.

- Sedoheptulose 1,7-bisphosphate <=> Glycerone-phosphate + D-Erythrose4-phosphate in the cytosol. Sedoheptulose 1,7-bisphosphate D-glyceraldehyde-3-phosphate-lyase (EC 4.1.2.-, 4.1.2.13), encoded by 47715_._276_._peg_._1695 or 47715_._276_._peg_._1733 or 47715_._276_._peg_._1946 or 47715_._276_._peg_._990.
- H2O + Sedoheptulose 1,7-bisphosphate => Phosphate + Sedoheptulose7-phosphate in the cytosol. Sedoheptulose 1,7-bisphosphate 1-phosphohydrolase (EC 3.1.3.11, 3.1.3.37), encoded by 47715_._276_._peg_._2436.
- Phosphate + D-fructose-6-phosphate => H2O + Acetylphosphate + D-Erythrose4-phosphate in the cytosol. D-fructose-6-phosphate D-erythrose-4-phosphate-lyase (adding phosphate; acetyl-phosphate-forming) (EC 4.1.2.22), encoded by 47715_._276_._peg_._2415.